Folate Metabolism in Bacillus subtilis subsp. subtilis str. 168
Subsystem of SvH2_transposed_filled_constrained (YahyaFarooqi/AntiGEM), a genome-scale metabolic model of Bacillus subtilis subsp. subtilis str. 168. It holds 8 reactions and 10 genes.
The model file names no subsystems; reactions are grouped by the subsystem or pathway that their identifiers have in BiGG, VMH, KEGG or MetaCyc, so a group may be only a fragment of its pathway.

- 2-Amino-4-hydroxy-6-(erythro-1,2,3-trihydroxypropyl)dihydropteridine triphosphate + 3 H2O → Dihydroneopterin + 2 H+ + 3 Phosphate in the cytosol. Alkaline phosphatase  Dihydroneopterin (EC 3.1.3.1), encoded by phoA [BSU09410] or phoB [BSU05740]. KEGG R04620; MetaNetX MNXR139295.
- Glycolaldehyde + H2O + NAD+ → Glycolate + 2 H+ + NADH in the cytosol. Glycolaldehyde dehydrogenase (EC 1.2.1.21), encoded by aldY [BSU38830] or aldX [BSU39860] or dhaS [BSU19310]. Rhea 20004, 20002; KEGG R01333; MetaNetX MNXR100060.
- 2 Amino 4 hydroxy 6 hydroxymethyl 7 8 dihydropteridine + ATP → 2 Amino 4 hydroxy 6 hydroxymethyl 7 8 dihydropteridine diphosphate + AMP + H+ in the cytosol. 2-amino-4-hydroxy-6-hydroxymethyldihydropteridine diphosphokinase, encoded by folK [BSU00790]. MetaNetX MNXR138523.
- 2 Amino 4 hydroxy 6 hydroxymethyl 7 8 dihydropteridine diphosphate + 4-Aminobenzoate → Dihydropteroate + Diphosphate in the cytosol. Dihydropteroate synthase (EC 2.5.1.15), encoded by folP [BSU00770]. MetaNetX MNXR143108.
- 5,10-Methylenetetrahydrofolate + NADP+ → 5,10-Methenyltetrahydrofolate + NADPH in the cytosol. Methylenetetrahydrofolate dehydrogenase (NADP) (EC 1.5.1.5), encoded by folD [BSU24310]. Rhea 22814, 22813; KEGG R01220; MetaNetX MNXR101749.
- H2O + 5,10-Methenyltetrahydrofolate → 10-Formyltetrahydrofolate + H+ in the cytosol. Methenyltetrahydrofolate cyclohydrolase (EC 3.5.4.9, 1.5.1.15), encoded by folD [BSU24310]. Rhea 23701, 23700; KEGG R01655; MetaNetX MNXR101748.
- 10-Formyltetrahydrofolate + H2O → Formate + H+ + 5,6,7,8-Tetrahydrofolate in the cytosol. Formyltetrahydrofolate deformylase (EC 3.5.1.10), encoded by purU [BSU13110]. Rhea 19833, 19835; KEGG R00944; MetaNetX MNXR99669.
- 2 H+ + 5,10-Methylenetetrahydrofolate + NADPH → 5-Methyltetrahydrofolate + NADP+ in the cytosol. 5 10 methylenetetrahydrofolatereductase  NADPH (EC 1.5.1.20), encoded by samT [BSU11010]. Rhea 19817, 19818; KEGG R01224; MetaNetX MNXR101752.

Genes: folP, phoA, phoB, aldY, aldX, dhaS, purU, folK, folD, samT